Pathway: Biosynthesis of secondary metabolites - Methanocalculus pumilus JCM 10627
KEGG pathway mpum01110
Organism: Methanocalculus pumilus JCM 10627
Derived from the reference map by orthology, which does not show that the pathway is active here.
Only part of this genome's gene assignments is listed here.
Class: Pathway map

## Reactions
- 3-(Imidazol-4-yl)-2-oxopropyl phosphate <=> L-Histidinol phosphate. L-Histidinol phosphate + 2-Oxoglutarate <=> 3-(Imidazol-4-yl)-2-oxopropyl phosphate + L-Glutamate (R03243, EC 2.6.1.9). Catalysed by histidinol-phosphate aminotransferase: hisC (JCM10627_17800).
- L-Glutamyl-tRNA(Glu) <=> (S)-4-Amino-5-oxopentanoate. L-Glutamyl-tRNA(Glu) + NADPH + H+ <=> (S)-4-Amino-5-oxopentanoate + tRNA(Glu) + NADP+ (R04109, EC 1.2.1.70). Catalysed by glutamyl-tRNA reductase: hemA (JCM10627_13410).
- 6,7-Dimethyl-8-(D-ribityl)lumazine <=> Riboflavin. 2 6,7-Dimethyl-8-(D-ribityl)lumazine <=> Riboflavin + 5-Amino-6-(1-D-ribitylamino)uracil (R00066, EC 2.5.1.9). Catalysed by riboflavin synthase: ribC (JCM10627_00510).
- (2S,4S)-4-Hydroxy-2,3,4,5-tetrahydrodipicolinate <=> 2,3,4,5-Tetrahydrodipicolinate. 2,3,4,5-Tetrahydrodipicolinate + NAD+ + H2O <=> (2S,4S)-4-Hydroxy-2,3,4,5-tetrahydrodipicolinate + NADH + H+ (R04198, EC 1.17.1.8). Catalysed by 4-hydroxy-tetrahydrodipicolinate reductase: dapB (JCM10627_11970).
- (2S,4S)-4-Hydroxy-2,3,4,5-tetrahydrodipicolinate <=> 2,3,4,5-Tetrahydrodipicolinate. 2,3,4,5-Tetrahydrodipicolinate + NADP+ + H2O <=> (2S,4S)-4-Hydroxy-2,3,4,5-tetrahydrodipicolinate + NADPH + H+ (R04199, EC 1.17.1.8). Catalysed by 4-hydroxy-tetrahydrodipicolinate reductase: dapB.
- Phenylpyruvate <=> L-Phenylalanine. L-Phenylalanine + 2-Oxoglutarate <=> Phenylpyruvate + L-Glutamate (R00694, EC 2.6.1.9). Catalysed by histidinol-phosphate aminotransferase: hisC.
- L-Tyrosine <=> 3-(4-Hydroxyphenyl)pyruvate. L-Tyrosine + 2-Oxoglutarate <=> 3-(4-Hydroxyphenyl)pyruvate + L-Glutamate (R00734, EC 2.6.1.9). Catalysed by histidinol-phosphate aminotransferase: hisC.
- Sirohydrochlorin <=> Nickel-sirohydrochlorin. Sirohydrochlorin + Nickel(2+) <=> Nickel-sirohydrochlorin + 2 H+ (R11626, EC 4.99.1.11). Catalysed by sirohydrochlorin cobalto/nickelchelatase: cfbA (JCM10627_10870).
- 2-(Formamido)-N1-(5'-phosphoribosyl)acetamidine <=> Aminoimidazole ribotide. ATP + 2-(Formamido)-N1-(5'-phosphoribosyl)acetamidine <=> ADP + Orthophosphate + Aminoimidazole ribotide (R04208, EC 6.3.3.1). Catalysed by phosphoribosylformylglycinamidine cyclo-ligase: purM (JCM10627_20750).
